Methane metabolism in Lactiplantibacillus plantarum
Subsystem of Lactobacillus plantarum strain RI-511 (Tjmoutinho/Lactobacillus), a genome-scale metabolic model of Lactiplantibacillus plantarum. It holds 3 reactions and 6 genes.
The model file names no subsystems; reactions are grouped by the subsystem or pathway that their identifiers have in BiGG, VMH, KEGG or MetaCyc, so a group may be only a fragment of its pathway.

reaction | equation | compartment | EC | gene rule | PMID
rxn00545_c: ATP:D-fructose-6-phosphate 1-phosphotransferase | ATP + D-fructose-6-phosphate <=> ADP + H+ + D-fructose-1,6-bisphosphate | cytosol | 2.7.1.11 | 1590_._374_._peg_._2315 or (1590_._374_._peg_._1864 or 1590_._374_._peg_._299) | -
rxn00549_c: D-Fructose-1,6-bisphosphate 1-phosphohydrolase | H2O + D-fructose-1,6-bisphosphate => Phosphate + D-fructose-6-phosphate | cytosol | 3.1.3.11 | 1590_._374_._peg_._944 or 1590_._374_._peg_._805 | -
rxn00786_c: D-fructose-1,6-bisphosphate D-glyceraldehyde-3-phosphate-lyase (glycerone-phosphate-forming) | D-fructose-1,6-bisphosphate <=> Glycerone-phosphate + Glyceraldehyde3-phosphate | cytosol | 4.1.2.13 | 1590_._374_._peg_._831 | -

Genes: 1590_._374_._peg_._2315, 1590_._374_._peg_._1864, 1590_._374_._peg_._299, 1590_._374_._peg_._944, 1590_._374_._peg_._805, 1590_._374_._peg_._831